Pathway: Glycerophospholipid metabolism - Shigella flexneri 2002017 (serotype Fxv)
KEGG pathway sfe00564
Organism: Shigella flexneri 2002017 (serotype Fxv) (Prokaryotes > Bacteria > Enterobacteria > Shigella)
The steps and any description are KEGG's general ones. This genome's genes are matched to them by orthology.
Class: Metabolism > Lipid metabolism

[Phosphatidylethanolamine (PE) biosynthesis, PA => PS => PE (module M00093, complete in this genome)]
Step 1: Phosphatidate => CDP-diacylglycerol. CTP + Phosphatidate <=> Diphosphate + CDP-diacylglycerol (R01799, EC 2.7.7.41). Catalysed by phosphatidate cytidylyltransferase: cdsA (SFxv_0175), ynbB (SFxv_2026).
Step 2: CDP-diacylglycerol => Phosphatidylserine. CDP-diacylglycerol + L-Serine <=> CMP + Phosphatidylserine (R01800, EC 2.7.8.8). Catalysed by CDP-diacylglycerol---serine O-phosphatidyltransferase: pssA (SFxv_2904).
Step 3: Phosphatidylserine => Phosphatidylethanolamine. Phosphatidylserine <=> Phosphatidylethanolamine + CO2 (R02055, EC 4.1.1.65). Catalysed by phosphatidylserine decarboxylase: psd (SFxv_4707).

[Further reactions]
- 1,2-Diacyl-sn-glycerol => Phosphatidate. ATP + 1,2-Diacyl-sn-glycerol <=> ADP + Phosphatidate (R02240, EC 2.7.1.107). Catalysed by diacylglycerol kinase (ATP): dgkA (SFxv_4539).
- Phosphatidylcholine => 1-Acyl-sn-glycero-3-phosphocholine. Phosphatidylcholine + H2O <=> 1-Acyl-sn-glycero-3-phosphocholine + Fatty acid (R01315, EC 3.1.1.4). Catalysed by phospholipase A1/A2: pldA (SFxv_4250).
- Phosphatidylcholine => 2-Acyl-sn-glycero-3-phosphocholine. Phosphatidylcholine + H2O <=> 2-Acyl-sn-glycero-3-phosphocholine + Fatty acid (R01316, EC 3.1.1.32). Catalysed by phospholipase A1/A2: pldA.
- sn-Glycero-3-phosphocholine => sn-Glycerol 3-phosphate + Choline. sn-Glycero-3-phosphocholine + H2O <=> Choline + sn-Glycerol 3-phosphate (R01030, EC 3.1.4.46). Catalysed by glycerophosphoryl diester phosphodiesterase: glpQ (SFxv_2562), ugpQ (SFxv_3783).
- sn-Glycerol 3-phosphate <=> Glycerone phosphate. sn-Glycerol 3-phosphate + NAD+ <=> Glycerone phosphate + NADH + H+ (R00842, EC 1.1.1.94). Catalysed by glycerol-3-phosphate dehydrogenase (NAD(P)+): gpsA (SFxv_3975).
- 1-Acyl-sn-glycerol 3-phosphate => Phosphatidate. Phosphatidate + CoA <=> 1-Acyl-sn-glycerol 3-phosphate + Acyl-CoA (R02241, EC 2.3.1.51). Catalysed by 1-acyl-sn-glycerol-3-phosphate acyltransferase: plsC (SFxv_3361).
- sn-Glycerol 3-phosphate <=> Glycerone phosphate. sn-Glycerol 3-phosphate + NADP+ <=> Glycerone phosphate + NADPH + H+ (R00844, EC 1.1.1.94). Catalysed by glycerol-3-phosphate dehydrogenase (NAD(P)+): gpsA.
- sn-Glycerol 3-phosphate <=> Glycerone phosphate. sn-Glycerol 3-phosphate + FAD <=> Glycerone phosphate + FADH2 (R00848, EC 1.1.5.3). Catalysed by glycerol-3-phosphate dehydrogenase: glpA (SFxv_2564), glpD (SFxv_3764); glycerol-3-phosphate dehydrogenase subunit B: glpB (SFxv_2565); glycerol-3-phosphate dehydrogenase subunit C: glpC (SFxv_2566).
- sn-Glycerol 3-phosphate => 1-Acyl-sn-glycerol 3-phosphate. sn-Glycerol 3-phosphate + Acyl-CoA <=> 1-Acyl-sn-glycerol 3-phosphate + CoA (R00851, EC 2.3.1.15). Catalysed by glycerol-3-phosphate O-acyltransferase: plsB (SFxv_4540).
- Phosphatidylserine => 2-Acyl-sn-glycero-3-phosphoserine. Phosphatidylserine + H2O <=> 2-Acyl-sn-glycero-3-phosphoserine + Fatty acid (R04034, EC 3.1.1.32). Catalysed by phospholipase A1/A2: pldA.
- Ethanolamine <=> Acetaldehyde. Ethanolamine <=> Acetaldehyde + Ammonia (R00749, EC 4.3.1.7). Catalysed by ethanolamine utilization protein EutA: eutQ (SFxv_2756).
- Phosphatidylethanolamine => 1-Acyl-sn-glycero-3-phosphoethanolamine. Phosphatidylethanolamine + H2O <=> 1-Acyl-sn-glycero-3-phosphoethanolamine + Fatty acid (R02053, EC 3.1.1.4). Catalysed by phospholipase A1/A2: pldA.
- sn-Glycero-3-phosphoethanolamine => Ethanolamine + sn-Glycerol 3-phosphate. sn-Glycero-3-phosphoethanolamine + H2O <=> Ethanolamine + sn-Glycerol 3-phosphate (R01470, EC 3.1.4.46). Catalysed by glycerophosphoryl diester phosphodiesterase: glpQ, ugpQ.
- Phosphatidylethanolamine => 2-Acyl-sn-glycero-3-phosphoethanolamine. Phosphatidylethanolamine + H2O <=> 2-Acyl-sn-glycero-3-phosphoethanolamine + Fatty acid (R02054, EC 3.1.1.32). Catalysed by phospholipase A1/A2: pldA.
- 2-Acyl-sn-glycero-3-phosphoethanolamine => Phosphatidylethanolamine. Acyl-[acyl-carrier protein] + 2-Acyl-sn-glycero-3-phosphoethanolamine <=> Acyl-carrier protein + Phosphatidylethanolamine (R04864, EC 2.3.1.40). Catalysed by acyl-[acyl-carrier-protein]-phospholipid O-acyltransferase / long-chain-fatty-acid--[acyl-carrier-protein] ligase: aas (SFxv_3121).
- CDP-diacylglycerol => Phosphatidate. CDP-diacylglycerol + H2O <=> CMP + Phosphatidate (R01797, EC 3.6.1.26). Catalysed by CDP-diacylglycerol pyrophosphatase: cdh (SFxv_4357).
- CDP-diacylglycerol => Phosphatidylglycerophosphate. CDP-diacylglycerol + sn-Glycerol 3-phosphate <=> CMP + Phosphatidylglycerophosphate (R01801, EC 2.7.8.5). Catalysed by CDP-diacylglycerol---glycerol-3-phosphate 3-phosphatidyltransferase: pgsA (SFxv_2184).
- Phosphatidylglycerophosphate => Phosphatidylglycerol. Phosphatidylglycerophosphate + H2O <=> Phosphatidylglycerol + Orthophosphate (R02029, EC 3.1.3.27). Catalysed by phosphatidylglycerophosphatase A: pgpA (SFxv_0395); phosphatidylglycerophosphatase B: pgpB (SFxv_1453); phosphatidylglycerophosphatase C: yfhB (SFxv_2863).
- Phosphatidylglycerol => Cardiolipin. 2 Phosphatidylglycerol <=> Cardiolipin + Glycerol (R07390, EC 2.7.8.-). Catalysed by cardiolipin synthase A/B: ybhO (SFxv_0805), cls (SFxv_1423).
- Phosphatidylglycerol => Cardiolipin. Phosphatidylglycerol + Phosphatidylethanolamine <=> Cardiolipin + Ethanolamine (R11062, EC 2.7.8.-). Catalysed by cardiolipin synthase C: ymdC (SFxv_1184).

[Other genes on the map]
- pldB (SFxv_4254): Lysophospholipase L [K01048; EC 3.1.1.5]

[Compounds on the reference map, across all species]
Acyl-CoA; L-Serine; Acetaldehyde; sn-Glycerol 3-phosphate; Glycerone phosphate; Choline; Phosphatidylcholine; Ethanolamine; CDP-diacylglycerol; CDP-choline; Phosphatidylglycerol; Ethanolamine phosphate; Phosphatidylethanolamine; Phosphatidate; CDP-glycerol; CDP-ethanolamine; Choline phosphate; sn-Glycerol 1-phosphate; 1,2-Diacyl-sn-glycerol; sn-Glycero-3-phosphocholine; 1-Acyl-sn-glycerol 3-phosphate; 1-Phosphatidyl-D-myo-inositol; N-Methylethanolamine phosphate; sn-Glycero-3-phosphoethanolamine; Phosphatidyl-N-methylethanolamine; Acetylcholine; Phosphatidylserine; Acylglycerone phosphate; 1-Acylglycerophosphoinositol; L-Serine-phosphoethanolamine; Phosphatidylglycerophosphate; 2-Acyl-sn-glycerol 3-phosphate; 1-Acyl-sn-glycero-3-phosphocholine; 2-Acyl-sn-glycero-3-phosphocholine; Phosphatidyl-N-dimethylethanolamine; 1-Acyl-sn-glycero-3-phosphoethanolamine; 3-(O-Geranylgeranyl)-sn-glycerol 1-phosphate; 2,3-Bis-(O-geranylgeranyl)-sn-glycerol 1-phosphate; 2-Acyl-sn-glycero-3-phosphoethanolamine; 2-Acyl-sn-glycero-3-phosphoserine; Aminoacyl-phosphatidylglycerol; Cardiolipin; Triethanolamine; Diethanolamine; Phosphodimethylethanolamine; CDP-2,3-bis-(O-geranylgeranyl)-sn-glycerol; 1-Acyl-sn-glycero-3-phosphoserine; 1-Acyl-sn-glycero-3-phosphoglycerol; Monolysocardiolipin; Diacylglycerylhomoserine; Diacylglyceryl-N,N,N-trimethylhomoserine; 2,3-Bis-(O-geranylgeranyl)-sn-glycero-1-phospho-L-serine; 2,3-Bis-(O-phytanyl)-sn-glycerol 1-phosphate; Heptaprenylglyceryl phosphate; Heptaprenylglycerol; Diacetylheptaprenylglycerol

[Modules complete in this genome]
- Phosphatidylethanolamine (PE) biosynthesis, PA => PS => PE (M00093)

[Related pathways]
- Glycolysis / Gluconeogenesis; Glycine, serine and threonine metabolism; Glycerolipid metabolism; Inositol phosphate metabolism; Ether lipid metabolism; Pyruvate metabolism
